One subsystem of 74426.0 (lanl/friendlyNets), a genome-scale metabolic model of Collinsella aerofaciens: 16 reactions and 14 genes.
The model file names no subsystems; reactions are grouped by the subsystem or pathway that their identifiers have in BiGG, VMH, KEGG or MetaCyc, so a group may be only a fragment of its pathway.

1. ATP:L-aspartate 4-phosphotransferase, EC 2.7.2.4
   ATP + L-Aspartate ⇌ 4-Phospho-L-aspartate + ADP  (cytosol)
   Genes: WP_138113249.1

2. L-Aspartate-4-semialdehyde:NADP+ oxidoreductase (phosphorylating), EC 1.2.1.11
   NADPH + H+ + 4-Phospho-L-aspartate → NADP + Phosphate + L-Aspartate4-semialdehyde  (cytosol)
   Genes: WP_138113247.1

3. L-Homoserine:NAD+ oxidoreductase, EC 1.1.1.3
   L-Homoserine + NAD ⇌ L-Aspartate4-semialdehyde + NADH + H+  (cytosol)
   Genes: WP_138111975.1

4. L-Homoserine:NADP+ oxidoreductase, EC 1.1.1.3
   NADP + L-Homoserine ⇌ NADPH + H+ + L-Aspartate4-semialdehyde  (cytosol)
   Genes: WP_138111975.1

5. ATP:(R)-glycerate 3-phosphotransferase, EC 2.7.1.31
   Glycerate + ATP → 3-Phosphoglycerate + ADP + H+  (cytosol)
   Genes: WP_138113553.1

6. 3-Phospho-D-glycerate:NAD+ 2-oxidoreductase, EC 1.1.1.95
   NAD + 3-Phosphoglycerate ⇌ 3-Phosphonooxypyruvate + NADH + H+  (cytosol)
   Genes: WP_006235446.1 or WP_138113241.1

7. 3-Phosphoserine:2-oxoglutarate aminotransferase, EC 2.6.1.52
   2-Oxoglutarate + phosphoserine ⇌ L-Glutamate + 3-Phosphonooxypyruvate  (cytosol)
   Genes: WP_138112834.1

8. ATP:L-homoserine O-phosphotransferase, EC 2.7.1.39
   ATP + L-Homoserine → O-Phospho-L-homoserine + ADP + H+  (cytosol)
   Genes: WP_138113253.1

9. O-phospho-L-homoserine phosphate-lyase (adding water;L-threonine-forming), EC 4.2.3.1, 4.2.99.2
   H2O + O-Phospho-L-homoserine → Phosphate + L-Threonine  (cytosol)
   Genes: WP_138113251.1

10. L-threonine acetaldehyde-lyase (glycine-forming), EC 4.1.2.5
   L-Threonine ⇌ Glycine + Acetaldehyde  (cytosol)
   Genes: WP_006235142.1

11. L-Allothreonine acetaldehyde-lyase, EC 4.1.2.48, 4.1.2.49, 4.1.2.5
   L-Allothreonine ⇌ Glycine + Acetaldehyde  (cytosol)
   Genes: WP_006235142.1

12. Succinyl-CoA:glycine C-succinyl-transferase(decarboxylating), EC 2.3.1.37
   Glycine + H+ + Succinyl-CoA → CoA + CO2 + 5-Aminolevulinate  (cytosol)

13. O-phospho-L-serine phosphohydrolase, EC 3.1.3.3
   phosphoserine + H2O → Phosphate + L-Serine  (cytosol)
   Genes: WP_138114042.1

14. L-serine ammonia-lyase, EC 4.2.1.13, 4.3.1.17, 4.3.1.19
   L-Serine → Pyruvate + NH3  (cytosol)
   Genes: WP_138112491.1

15. L-serine hydro-lyase (adding homocysteine; L-cystathionine-forming), EC 4.2.1.22
   L-Serine + Homocysteine → H2O + (2R)-2-azaniumyl-4-{[(2R)-2-azaniumyl-2-carboxylatoethyl]sulfanyl}butanoate  (cytosol)

16. choline dehydrogenase, EC 1.1.1.1
   Choline + NAD ⇌ Betaine aldehyde + NADH + H+  (cytosol)
   Genes: WP_138111898.1 or WP_138112664.1

Genes: WP_138112491.1, WP_138113249.1, WP_138113553.1, WP_138111975.1, WP_138113247.1, WP_138113253.1, WP_138114042.1, WP_138113251.1, WP_006235446.1, WP_138113241.1, WP_006235142.1, WP_138111898.1, WP_138112664.1, WP_138112834.1

Subsystem: Glycine, serine and threonine metabolism